One subsystem of Lactobacillus mucosae strain KHPX11 (Tjmoutinho/Lactobacillus), a genome-scale metabolic model of Limosilactobacillus mucosae: 82 reactions and 58 genes.
The model file names no subsystems; reactions are grouped by the subsystem or pathway that their identifiers have in BiGG, VMH, KEGG or MetaCyc, so a group may be only a fragment of its pathway.

1. L-methionine R-oxide transport via ABC system
   H2O [cytosol] + ATP [cytosol] + L-methionine R-oxide [extracellular] → ADP [cytosol] + Phosphate [cytosol] + H+ [cytosol] + L-methionine R-oxide [cytosol]
   Genes: (97478_._21_._peg_._141 or 97478_._21_._peg_._1587) and 97478_._21_._peg_._143

2. Lead (Pb+2) ABC transporter
   H2O [cytosol] + ATP [cytosol] + Pb [cytosol] → ADP [cytosol] + Phosphate [cytosol] + H+ [cytosol] + Pb [extracellular]
   Genes: 97478_._21_._peg_._1125 or 97478_._21_._peg_._1126 or 97478_._21_._peg_._1190 or 97478_._21_._peg_._491

3. glycine transport in/out via proton symport, EC 2.A.3.1.-
   Glycine [extracellular] + H+ [extracellular] ⇌ Glycine [cytosol] + H+ [cytosol]
   Genes: 97478_._21_._peg_._1128 or 97478_._21_._peg_._1467

4. salicin transport via PEP:Pyr PTS
   Phosphoenolpyruvate [cytosol] + Salicin [extracellular] ⇌ Pyruvate [cytosol] + Salicin-6P [cytosol]
   Genes: 97478_._21_._peg_._1323 or 97478_._21_._peg_._23

5. D-glucosamine transport via PEP:Pyr PTS
   Phosphoenolpyruvate [cytosol] + GLUM [extracellular] ⇌ Pyruvate [cytosol] + D-Glucosamine phosphate [cytosol]
   Genes: 97478_._21_._peg_._1323 or 97478_._21_._peg_._23

6. D-fructose transport via PEP:Pyr PTS
   Phosphoenolpyruvate [cytosol] + D-Fructose [extracellular] ⇌ Pyruvate [cytosol] + D-fructose-1-phosphate [cytosol]
   Genes: 97478_._21_._peg_._1323 or 97478_._21_._peg_._23

7. mannitol transport via PEP:Pyr PTS
   Phosphoenolpyruvate [cytosol] + D-Mannitol [extracellular] ⇌ Pyruvate [cytosol] + D-mannitol-1-phosphate [cytosol]
   Genes: 97478_._21_._peg_._1323 or 97478_._21_._peg_._23

8. maltose transport via PEP:Pyr PTS
   Phosphoenolpyruvate [cytosol] + Maltose [extracellular] ⇌ Pyruvate [cytosol] + maltose-6-phosphate [cytosol]
   Genes: 97478_._21_._peg_._1323 or 97478_._21_._peg_._23

9. sucrose transport via PEP:Pyr PTS
   Phosphoenolpyruvate [cytosol] + Sucrose [extracellular] ⇌ Pyruvate [cytosol] + 6-Phosphosucrose [cytosol]
   Genes: (97478_._21_._peg_._1323 or 97478_._21_._peg_._23) and 97478_._21_._peg_._1217 and 97478_._21_._peg_._1217

10. Galactitol transport via PEP:Pyr PTS
   Phosphoenolpyruvate [cytosol] + Dulcose [extracellular] ⇌ Pyruvate [cytosol] + Galactitol 1-phosphate [cytosol]
   Genes: 97478_._21_._peg_._1323 or 97478_._21_._peg_._23

11. N-Acetyl-D-glucosamine transport via PEP:Pyr PTS
   Phosphoenolpyruvate [cytosol] + N-Acetyl-D-glucosamine [extracellular] ⇌ Pyruvate [cytosol] + N-Acetyl-D-glucosamine 6-phosphate [cytosol]
   Genes: 97478_._21_._peg_._1323 or 97478_._21_._peg_._23

12. arbutin transport via PEP:Pyr PTS
   Phosphoenolpyruvate [cytosol] + Ursin [extracellular] ⇌ Pyruvate [cytosol] + Arbutin-6P [cytosol]
   Genes: 97478_._21_._peg_._1323 or 97478_._21_._peg_._23

13. D-sorbitol transport via PEP:Pyr PTS
   Phosphoenolpyruvate [cytosol] + Sorbitol [extracellular] ⇌ Pyruvate [cytosol] + Sorbitol 6-phosphate [cytosol]
   Genes: 97478_._21_._peg_._1323 or 97478_._21_._peg_._23

14. D-mannose transport via PEP:Pyr PTS
   Phosphoenolpyruvate [cytosol] + D-Mannose [extracellular] ⇌ Pyruvate [cytosol] + D-mannose-6-phosphate [cytosol]
   Genes: 97478_._21_._peg_._1627 or ((97478_._21_._peg_._1323 or 97478_._21_._peg_._23) and 97478_._21_._peg_._1625 and 97478_._21_._peg_._1625 and 97478_._21_._peg_._1626)

15. D-glucose transport via PEP:Pyr PTS
   D-Glucose [extracellular] + Phosphoenolpyruvate [cytosol] ⇌ Pyruvate [cytosol] + D-glucose-6-phosphate [cytosol]
   Genes: 97478_._21_._peg_._1323 or 97478_._21_._peg_._23

16. trehalose transport via PEP:Pyr PTS
   Phosphoenolpyruvate [cytosol] + TRHL [extracellular] ⇌ Pyruvate [cytosol] + Trehalose 6-phosphate [cytosol]
   Genes: 97478_._21_._peg_._1323 or 97478_._21_._peg_._23

17. Cadmium-translocating P-type ATPase, EC 3.6.3.3, 3.6.3.46, 3.A.3.-.-
   H2O [cytosol] + ATP [cytosol] + Cd2+ [cytosol] → ADP [cytosol] + Phosphate [cytosol] + H+ [cytosol] + Cd2+ [extracellular]
   Genes: 97478_._21_._peg_._1125 or 97478_._21_._peg_._1126 or 97478_._21_._peg_._1190 or 97478_._21_._peg_._491

18. H2Ot5
   H2O [cytosol] → H2O [extracellular]

19. Na+/glutamate symport
   L-Glutamate [extracellular] + Na+ [extracellular] ⇌ L-Glutamate [cytosol] + Na+ [cytosol]
   Genes: 97478_._21_._peg_._1346

20. D-gluconate transport via proton symport, reversible
   H+ [extracellular] + GLCN [extracellular] ⇌ H+ [cytosol] + GLCN [cytosol]
   Genes: 97478_._21_._peg_._1779

21. Ammonia transport via diffusion
   NH3 [extracellular] ⇌ NH3 [cytosol]
   Genes: 97478_._21_._peg_._1295

22. arginine/ornithine antiporter
   L-Arginine [extracellular] + Ornithine [cytosol] ⇌ L-Arginine [cytosol] + Ornithine [extracellular]
   Genes: 97478_._21_._peg_._1132 or 97478_._21_._peg_._1462 or 97478_._21_._peg_._1469 or 97478_._21_._peg_._1609 or 97478_._21_._peg_._267

23. phosphate-transporting ATPase, EC 3.6.3.27, 3.A.1.7.-, 7.3.2.1
   H2O [cytosol] + ATP [cytosol] + Phosphate [extracellular] ⇌ ADP [cytosol] + 2 Phosphate [cytosol] + H+ [cytosol]
   Genes: (97478_._21_._peg_._1053 or 97478_._21_._peg_._1054) and 97478_._21_._peg_._1055 and 97478_._21_._peg_._1056 and 97478_._21_._peg_._1057

24. nonpolar-amino-acid-transporting ATPase, EC 3.6.3.22
   H2O [cytosol] + ATP [cytosol] + L-Methionine [extracellular] → ADP [cytosol] + Phosphate [cytosol] + L-Methionine [cytosol] + H+ [cytosol]
   Genes: (97478_._21_._peg_._141 or 97478_._21_._peg_._1587) and 97478_._21_._peg_._143

25. Choline ABC transport
   H2O [cytosol] + ATP [cytosol] + Choline sulfate [extracellular] → ADP [cytosol] + Phosphate [cytosol] + H+ [cytosol] + Choline sulfate [cytosol]
   Genes: 97478_._21_._peg_._350

26. zinc transport via ABC system, EC 3.A.1.15.-, 7.2.2.s
   H2O [cytosol] + ATP [cytosol] + Zn2+ [extracellular] → ADP [cytosol] + Phosphate [cytosol] + Zn2+ [cytosol] + H+ [cytosol]
   Genes: 97478_._21_._peg_._269

27. choline transport via ABC system
   H2O [cytosol] + ATP [cytosol] + Choline [extracellular] → ADP [cytosol] + Phosphate [cytosol] + H+ [cytosol] + Choline [cytosol]
   Genes: 97478_._21_._peg_._350

28. D-serine transport via proton symport, EC 2.A.3.1.-
   H+ [extracellular] + D-Serine [extracellular] ⇌ H+ [cytosol] + D-Serine [cytosol]
   Genes: 97478_._21_._peg_._1128 or 97478_._21_._peg_._1467

29. SERt2, EC 2.A.42.-.-
   L-Serine [extracellular] + H+ [extracellular] ⇌ L-Serine [cytosol] + H+ [cytosol]
   Genes: 97478_._21_._peg_._1128 or 97478_._21_._peg_._1467

30. D-xylose transport in via proton symport
   H+ [extracellular] + Xylose [extracellular] ⇌ H+ [cytosol] + Xylose [cytosol]
   Genes: 97478_._21_._peg_._312 or (97478_._21_._peg_._316 or 97478_._21_._peg_._34)

31. D-methionine transport via ABC system, EC 7.4.2.j
   H2O [cytosol] + ATP [cytosol] + D-Methionine [extracellular] → ADP [cytosol] + Phosphate [cytosol] + H+ [cytosol] + D-Methionine [cytosol]
   Genes: (97478_._21_._peg_._141 or 97478_._21_._peg_._1587) and 97478_._21_._peg_._143

32. Butyro-betaine ABC transport
   H2O [cytosol] + ATP [cytosol] + Butyro-betaine [extracellular] → ADP [cytosol] + Phosphate [cytosol] + H+ [cytosol] + Butyro-betaine [cytosol]
   Genes: (97478_._21_._peg_._1694 or 97478_._21_._peg_._1695) and (97478_._21_._peg_._1694 or 97478_._21_._peg_._1695) and 97478_._21_._peg_._1697

33. Xanthine ion-coupled transport, EC 2.A.40.-.-
   H+ [extracellular] + XAN [extracellular] ⇌ H+ [cytosol] + XAN [cytosol]
   Genes: 97478_._21_._peg_._1303

34. allantoin transport in via proton symport
   H+ [extracellular] + Allantoin [extracellular] ⇌ H+ [cytosol] + Allantoin [cytosol]
   Genes: 97478_._21_._peg_._991

35. riboflavin transport in via proton symport
   H+ [extracellular] + Riboflavin [extracellular] ⇌ H+ [cytosol] + Riboflavin [cytosol]
   Genes: 97478_._21_._peg_._1016

36. D-alanine transport via proton symport, EC 2.A.3.1.-
   H+ [extracellular] + D-Alanine [extracellular] ⇌ H+ [cytosol] + D-Alanine [cytosol]
   Genes: (97478_._21_._peg_._1128 or 97478_._21_._peg_._1467) or (97478_._21_._peg_._1128 or 97478_._21_._peg_._1467)

37. D-galactose transport in via proton symport
   H+ [extracellular] + Galactose [extracellular] ⇌ H+ [cytosol] + Galactose [cytosol]
   Genes: 97478_._21_._peg_._1296

38. cytosine transport in via proton symport
   H+ [extracellular] + Cytosine [extracellular] ⇌ H+ [cytosol] + Cytosine [cytosol]
   Genes: 97478_._21_._peg_._1634 or 97478_._21_._peg_._991

39. Thiamine transporter
   H+ [extracellular] + Thiamin [extracellular] ⇌ H+ [cytosol] + Thiamin [cytosol]
   Genes: 97478_._21_._peg_._991

40. L-lysine reversible transport via proton symport
   L-Lysine [extracellular] + H+ [extracellular] ⇌ L-Lysine [cytosol] + H+ [cytosol]
   Genes: 97478_._21_._peg_._1185 or 97478_._21_._peg_._1186

41. Glycine betaine transport via ABC system, EC 3.A.1.12.-
   H2O [cytosol] + ATP [cytosol] + BET [extracellular] → ADP [cytosol] + Phosphate [cytosol] + H+ [cytosol] + BET [cytosol]
   Genes: ((97478_._21_._peg_._1694 or 97478_._21_._peg_._1695) and (97478_._21_._peg_._1694 or 97478_._21_._peg_._1695) and 97478_._21_._peg_._1697) or 97478_._21_._peg_._1696 or 97478_._21_._peg_._1697

42. ATP phosphohydrolase (ferric-ion-transporting), EC 3.6.3.30, 7.2.2.e
   H2O [cytosol] + ATP [cytosol] + fe3 [extracellular] → ADP [cytosol] + Phosphate [cytosol] + H+ [cytosol] + fe3 [cytosol]

43. Proton sodium antiport
   H+ [cytosol] + Na+ [extracellular] ⇌ H+ [extracellular] + Na+ [cytosol]
   Genes: 97478_._21_._peg_._253 or (97478_._21_._peg_._1670 or 97478_._21_._peg_._688) or ((97478_._21_._peg_._1670 or 97478_._21_._peg_._688) and 97478_._21_._peg_._690)

44. nonpolar-amino-acid-transporting ATPase, EC 3.6.3.22
   H2O [cytosol] + ATP [cytosol] + L-Proline [extracellular] → ADP [cytosol] + Phosphate [cytosol] + H+ [cytosol] + L-Proline [cytosol]
   Genes: 97478_._21_._peg_._1696

45. manganese transport in via proton symport, EC 2.A.55.-.-
   Mn2+ [extracellular] + H+ [extracellular] → Mn2+ [cytosol] + H+ [cytosol]
   Genes: 97478_._21_._peg_._1386

46. cobalt transport in/out via permease (no H+)
   Co2+ [cytosol] ⇌ Co2+ [extracellular]
   Genes: 97478_._21_._peg_._1302

47. arsenobetaine transport in via ABC system
   H2O [cytosol] + ATP [cytosol] + ARSENOBETAINE [extracellular] → ADP [cytosol] + Phosphate [cytosol] + H+ [cytosol] + ARSENOBETAINE [cytosol]
   Genes: (97478_._21_._peg_._1694 or 97478_._21_._peg_._1695) and (97478_._21_._peg_._1694 or 97478_._21_._peg_._1695) and 97478_._21_._peg_._1697

48. L-methionine S-oxide transport via ABC system
   H2O [cytosol] + ATP [cytosol] + L-Methionine S-oxide [extracellular] → ADP [cytosol] + Phosphate [cytosol] + H+ [cytosol] + L-Methionine S-oxide [cytosol]
   Genes: (97478_._21_._peg_._141 or 97478_._21_._peg_._1587) and 97478_._21_._peg_._143

49. chlorideion transport out via diffusion
   Cl- [cytosol] ⇌ Cl- [extracellular]
   Genes: 97478_._21_._peg_._1234

50. Mercury (Hg+2) ABC transporter
   H2O [cytosol] + ATP [cytosol] + Hg2+ [cytosol] → ADP [cytosol] + Phosphate [cytosol] + H+ [cytosol] + Hg2+ [extracellular]
   Genes: 97478_._21_._peg_._1125 or 97478_._21_._peg_._1126 or 97478_._21_._peg_._1190 or 97478_._21_._peg_._491

51. Hypoxanthine ion-coupled transport
   H+ [extracellular] + HYXN [extracellular] ⇌ H+ [cytosol] + HYXN [cytosol]
   Genes: 97478_._21_._peg_._653

52. Crotono-betaine ABC transport
   H2O [cytosol] + ATP [cytosol] + crotonobetaine [extracellular] → ADP [cytosol] + Phosphate [cytosol] + H+ [cytosol] + crotonobetaine [cytosol]
   Genes: (97478_._21_._peg_._1694 or 97478_._21_._peg_._1695) and (97478_._21_._peg_._1694 or 97478_._21_._peg_._1695) and 97478_._21_._peg_._1697

53. Biotin ABC transporter
   H2O [cytosol] + ATP [cytosol] + BIOT [extracellular] → ADP [cytosol] + Phosphate [cytosol] + H+ [cytosol] + BIOT [cytosol]
   Genes: 97478_._21_._peg_._781

54. O2 transport via diffusion
   O2 [extracellular] ⇌ O2 [cytosol]

55. Uracil permease, EC 2.A.40.-.-
   H+ [extracellular] + Uracil [extracellular] ⇌ H+ [cytosol] + Uracil [cytosol]
   Genes: 97478_._21_._peg_._991 or 97478_._21_._peg_._126

56. ATP phosphohydrolase (polar-amino-acid-importing), EC 3.6.3.21, 7.4.2.1
   H2O [cytosol] + ATP [cytosol] + L-Glutamine [extracellular] → ADP [cytosol] + Phosphate [cytosol] + L-Glutamine [cytosol] + H+ [cytosol]
   Genes: 97478_._21_._peg_._1466

57. Potassium uptake, EC 1.A.1.-.-
   K+ [extracellular] ⇌ K+ [cytosol]
   Genes: 97478_._21_._peg_._200

58. thiamine transport via ABC system, EC 7.6.2.p
   H2O [cytosol] + ATP [cytosol] + Thiamin [extracellular] → ADP [cytosol] + Phosphate [cytosol] + H+ [cytosol] + Thiamin [cytosol]
   Genes: 97478_._21_._peg_._1314 and 97478_._21_._peg_._1315

59. CO2 transporter via diffusion
   CO2 [extracellular] ⇌ CO2 [cytosol]

60. Octadecanoate transport via proton symport
   H+ [extracellular] + ocdca [extracellular] → H+ [cytosol] + ocdca [cytosol]

61. TYRt6, EC 2.A.3.1.-
   H+ [extracellular] + L-Tyrosine [extracellular] → H+ [cytosol] + L-Tyrosine [cytosol]

62. NMN permease
   Nicotinamide ribonucleotide [extracellular] → Nicotinamide ribonucleotide [cytosol]

63. oxidized glutathione irreversible uniport
   Oxidized glutathione [extracellular] → Oxidized glutathione [cytosol]

64. L-tryptophan transport in via proton symport, EC 2.A.3.1.-
   L-Tryptophan [extracellular] + H+ [extracellular] → L-Tryptophan [cytosol] + H+ [cytosol]

65. calcium transport in/out via proton antiporter, EC 2.A.19.-.-
   Ca2+ [extracellular] + H+ [cytosol] → Ca2+ [cytosol] + H+ [extracellular]

66. folate transport via proton simport
   H+ [extracellular] + Folate [extracellular] → H+ [cytosol] + Folate [cytosol]

67. sulfate transport in via proton symport, EC 2.A.53.-.-
   Sulfate [extracellular] + H+ [extracellular] → Sulfate [cytosol] + H+ [cytosol]

68. PHEt6, EC 2.A.3.1.-
   L-Phenylalanine [extracellular] + H+ [extracellular] → L-Phenylalanine [cytosol] + H+ [cytosol]

69. CoA transporter
   CoA [extracellular] → CoA [cytosol]

70. Menaquinone transport
   Menaquinone 7 [extracellular] → Menaquinone 7 [cytosol]

71. spermidine transport via ABC system, EC 3.6.3.31
   H2O [cytosol] + ATP [cytosol] + Spermidine [extracellular] → ADP [cytosol] + Phosphate [cytosol] + H+ [cytosol] + Spermidine [cytosol]

72. 4-Hydroxybenzoate transport via proton symport
   H+ [extracellular] + 4-Hydroxybenzoate [extracellular] → H+ [cytosol] + 4-Hydroxybenzoate [cytosol]

73. Branched chain amino acid:H+ symporter (Isoleucine)
   H+ [extracellular] + L-Isoleucine [extracellular] → H+ [cytosol] + L-Isoleucine [cytosol]

74. ATP phosphohydrolase (polar-amino-acid-importing), EC 3.6.3.21
   H2O [cytosol] + ATP [cytosol] + L-Cysteine [extracellular] → ADP [cytosol] + Phosphate [cytosol] + H+ [cytosol] + L-Cysteine [cytosol]

75. L-valine transport in via proton symport
   H+ [extracellular] + L-Valine [extracellular] → H+ [cytosol] + L-Valine [cytosol]

76. NADH dehydrogenase (demethylmenaquinone-8 & 2.8 protons), EC 1.6.5.3
   NAD [cytosol] + 2.8 H+ [extracellular] + 2-Demethylmenaquinol 8 [cytosol] → NADH [cytosol] + 3.8 H+ [cytosol] + 2-Demethylmenaquinone 8 [cytosol]

77. Heme transport via ABC system
   H2O [cytosol] + ATP [cytosol] + Heme [extracellular] → ADP [cytosol] + Phosphate [cytosol] + Heme [cytosol] + H+ [cytosol]

78. Branched chain amino acid:H+ symporter (Leucine)
   H+ [extracellular] + L-Leucine [extracellular] → H+ [cytosol] + L-Leucine [cytosol]

79. Copper transport via ABC system
   H2O [cytosol] + ATP [cytosol] + Cu2+ [extracellular] → ADP [cytosol] + Phosphate [cytosol] + Cu2+ [cytosol] + H+ [cytosol]
   Genes: 97478_._21_._peg_._1125 or 97478_._21_._peg_._1126 or 97478_._21_._peg_._1190 or 97478_._21_._peg_._491

80. Copper-transporting ATPase, EC 3.6.3.-, 3.6.3.4, 3.A.3.-.-
   H2O [cytosol] + ATP [cytosol] + Cu2+ [cytosol] → ADP [cytosol] + Phosphate [cytosol] + Cu2+ [extracellular] + H+ [cytosol]
   Genes: 97478_._21_._peg_._1125 or 97478_._21_._peg_._1126 or 97478_._21_._peg_._1190 or 97478_._21_._peg_._491

81. Mg2+-importing ATPase, EC 3.6.3.2, 7.2.2.m
   H2O [cytosol] + ATP [cytosol] + Mg [extracellular] → ADP [cytosol] + Phosphate [cytosol] + H+ [cytosol] + Mg [cytosol]

82. magnesium transport in/out via permease (no H+), EC 1.A.35.-.-
   Mg [cytosol] ⇌ Mg [extracellular]
   Genes: 97478_._21_._peg_._1302

Subsystem: Transport